One subsystem of Acidaminococcus fermentans DSM 20731 (complicatedZ/CGP), a genome-scale metabolic model of Acidaminococcus fermentans DSM 20731: 102 reactions and 25 genes.
The model file names no subsystems; reactions are grouped by the subsystem or pathway that their identifiers have in BiGG, VMH, KEGG or MetaCyc, so a group may be only a fragment of its pathway.

1. 10-methyl-3-hydroxy-dodecanoyl-ACP hydro-lyase, EC 4.2.1.59
   10-methyl-3-hydroxy-dodecanoyl-ACP -> 10-methyl-trans-dodec-2-enoyl-ACP + Water  (cytosol)
   MetaNetX MNXR27647

2. 10mtddec2eACP[c][e]:nad[c]P+ oxidoreductase (A-specific), EC 1.3.1.10
   10-methyl-trans-dodec-2-enoyl-ACP + proton + Nicotinamide adenine dinucleotide phosphate - reduced -> 10-methyl-dodecanoyl-ACP + Nicotinamide adenine dinucleotide phosphate  (cytosol)
   MetaNetX MNXR27648

3. 10-methyl-dodecanoyl-ACPmalonyl-[acyl-carrier-protein] C-acyltransferase (decarboxylating), EC 2.3.1.41
   10-methyl-dodecanoyl-ACP + proton + Malonyl-[acyl-carrier protein] -> 12-methyl-3-oxo-tetra-decanoyl-ACP + acyl carrier protein + Carbon dioxide  (cytosol)
   Genes: g.2555.peg.854 and g.2555.peg.269
   MetaNetX MNXR47558

4. Fatty-acyl-ACP synthase (n-C14:0ACP), reversed
   acyl carrier protein + Carbon dioxide + Water + Myristoyl-ACP (n-C14:0ACP) + 2 Nicotinamide adenine dinucleotide phosphate -> Dodecanoyl-ACP (n-C12:0ACP) + 3 proton + Malonyl-[acyl-carrier protein] + 2 Nicotinamide adenine dinucleotide phosphate - reduced  (cytosol)
   MetaNetX MNXR55397

5. 3-oxoacyl-[acyl-carrier-protein] synthase (n-C14:0), EC 2.3.1.41
   Dodecanoyl-ACP (n-C12:0ACP) + proton + Malonyl-[acyl-carrier protein] -> 3-Oxotetradecanoyl-[acyl-carrier protein] + acyl carrier protein + Carbon dioxide  (cytosol)
   Genes: g.2555.peg.854 and g.2555.peg.269
   MetaNetX MNXR81382

6. Fatty acid biosynthesis (n-C18:0), reversed
   7 acyl carrier protein + 7 Carbon dioxide + 8 Water + 16 Nicotinamide adenine dinucleotide phosphate + Octadecanoyl-ACP (n-C18:0ACP) -> Acetoacetyl-ACP + 23 proton + 7 Malonyl-[acyl-carrier protein] + 16 Nicotinamide adenine dinucleotide phosphate - reduced  (cytosol)
   MetaNetX MNXR47354

7. Fatty acid biosynthesis (n-C18:0)
   Acetoacetyl-ACP + 23 proton + 7 Malonyl-[acyl-carrier protein] + 16 Nicotinamide adenine dinucleotide phosphate - reduced -> 7 acyl carrier protein + 7 Carbon dioxide + 8 Water + 16 Nicotinamide adenine dinucleotide phosphate + Octadecanoyl-ACP (n-C18:0ACP)  (cytosol)

8. 3-oxoacyl-[acyl-carrier-protein] synthase (n-C10:0), EC 2.3.1.41
   proton + Malonyl-[acyl-carrier protein] + Octanoyl-ACP (n-C8:0ACP) -> 3-Oxodecanoyl-[acyl-carrier protein] + acyl carrier protein + Carbon dioxide  (cytosol)
   Genes: g.2555.peg.269 and g.2555.peg.854
   MetaNetX MNXR81380

9. 10-methyl-undecanoyl-ACPmalonyl-[acyl-carrier-protein] C-acyltransferase (decarboxylating), EC 2.3.1.41
   10-methyl-undecanoyl-ACP + proton + Malonyl-[acyl-carrier protein] -> 12-methyl-3-oxo-tridecanoyl-ACP + acyl carrier protein + Carbon dioxide  (cytosol)
   Genes: g.2555.peg.269 and g.2555.peg.854
   MetaNetX MNXR47572

10. 11-methyl-dodecanoyl-ACPmalonyl-[acyl-carrier-protein] C-acyltransferase (decarboxylating), EC 2.3.1.41
   11-methyl-dodecanoyl-ACP + proton + Malonyl-[acyl-carrier protein] -> 13-methyl-3-oxo-tetra-decanoyl-ACP + acyl carrier protein + Carbon dioxide  (cytosol)
   Genes: g.2555.peg.854 and g.2555.peg.269
   MetaNetX MNXR47565

11. 3-oxoacyl-[acyl-carrier-protein] synthase (n-C12:0), EC 2.3.1.41
   Decanoyl-ACP (n-C10:0ACP) + proton + Malonyl-[acyl-carrier protein] -> 3-Oxododecanoyl-[acyl-carrier protein] + acyl carrier protein + Carbon dioxide  (cytosol)
   Genes: g.2555.peg.854 and g.2555.peg.269
   MetaNetX MNXR81381

12. 12-methyl-tridecanoyl-ACPmalonyl-[acyl-carrier-protein] C-acyltransferase (decarboxylating), EC 2.3.1.41
   12-methyl-tridecanoyl-ACP + proton + Malonyl-[acyl-carrier protein] -> 14-methyl-3-oxo-pentadecanoyl-ACP + acyl carrier protein + Carbon dioxide  (cytosol)
   Genes: g.2555.peg.269 and g.2555.peg.854
   MetaNetX MNXR47573

13. 12-methyl-tetra-decanoyl-ACPmalonyl-[acyl-carrier-protein] C-acyltransferase (decarboxylating), EC 2.3.1.41
   12-methyl-tetra-decanoyl-ACP + proton + Malonyl-[acyl-carrier protein] -> 14-methyl-3-oxo-hexa-decanoyl-ACP + acyl carrier protein + Carbon dioxide  (cytosol)
   Genes: g.2555.peg.269 and g.2555.peg.854
   MetaNetX MNXR47559

14. 13-methyl-tetra-decanoyl-ACPmalonyl-[acyl-carrier-protein] C-acyltransferase (decarboxylating), EC 2.3.1.41
   13-methyl-tetra-decanoyl-ACP + proton + Malonyl-[acyl-carrier protein] -> 15-methyl-3-oxo-hexa-decanoyl-ACP + acyl carrier protein + Carbon dioxide  (cytosol)
   Genes: g.2555.peg.854 and g.2555.peg.269
   MetaNetX MNXR47566

15. 3-oxoacyl-[acyl-carrier-protein] synthase (n-C16:0), EC 2.3.1.41
   proton + Malonyl-[acyl-carrier protein] + Myristoyl-ACP (n-C14:0ACP) -> 3-Oxohexadecanoyl-[acyl-carrier protein] + acyl carrier protein + Carbon dioxide  (cytosol)
   Genes: g.2555.peg.854 and g.2555.peg.269
   MetaNetX MNXR81383

16. 3-oxoacyl-[acyl-carrier-protein] synthase (n-C18:0), EC 2.3.1.41
   proton + Malonyl-[acyl-carrier protein] + Palmitoyl-ACP (n-C16:0ACP) -> 3-Oxooctadecanoyl-[acyl-carrier protein] + acyl carrier protein + Carbon dioxide  (cytosol)
   Genes: g.2555.peg.854 and g.2555.peg.269
   MetaNetX MNXR79893

17. 2-methylpropionyl-ACPmalonyl-[acyl-carrier-protein] C-acyltransferase (decarboxylating), EC 2.3.1.41
   2-methylpropionyl-ACP,isobutyryl-ACP + proton + Malonyl-[acyl-carrier protein] -> 4-methyl-3-oxo-pentanoyl-ACP + acyl carrier protein + Carbon dioxide  (cytosol)
   Genes: g.2555.peg.269 and g.2555.peg.854
   MetaNetX MNXR47568

18. 3-methylbutanoyl-ACPmalonyl-[acyl-carrier-protein] C-acyltransferase (decarboxylating), EC 2.3.1.41
   3-methylbutanoyl-ACP,isovaleryl-ACP + proton + Malonyl-[acyl-carrier protein] -> 5-methyl-3-oxo-hexanoyl-ACP + acyl carrier protein + Carbon dioxide  (cytosol)
   Genes: g.2555.peg.854 and g.2555.peg.269
   MetaNetX MNXR47561

19. 4-methyl-3-oxo-hexanoyl-ACPmalonyl-[acyl-carrier-protein] C-acyltransferase (decarboxylating), EC 2.3.1.41
   2-methylbutanoyl-ACP,2-methylbutyryl-ACP + proton + Malonyl-[acyl-carrier protein] -> 4-methyl-3-oxo-hexanoyl-ACP + acyl carrier protein + Carbon dioxide  (cytosol)
   Genes: g.2555.peg.269 and g.2555.peg.854
   MetaNetX MNXR47554

20. 4-methyl-pentanoyl-ACPmalonyl-[acyl-carrier-protein] C-acyltransferase (decarboxylating), EC 2.3.1.41
   4-methyl-pentanoyl-ACP + proton + Malonyl-[acyl-carrier protein] -> 6-methyl-3-oxo-heptanoyl-ACP + acyl carrier protein + Carbon dioxide  (cytosol)
   Genes: g.2555.peg.269 and g.2555.peg.854
   MetaNetX MNXR47569

21. 4-methyl-hexanoyl-ACPmalonyl-[acyl-carrier-protein] C-acyltransferase (decarboxylating), EC 2.3.1.41
   4-methyl-hexanoyl-ACP + proton + Malonyl-[acyl-carrier protein] -> 6-methyl-3-oxo-octanoyl-ACP + acyl carrier protein + Carbon dioxide  (cytosol)
   Genes: g.2555.peg.269 and g.2555.peg.854
   MetaNetX MNXR47555

22. 5-methyl-hexanoyl-ACPmalonyl-[acyl-carrier-protein] C-acyltransferase (decarboxylating), EC 2.3.1.41
   5-methyl-hexanoyl-ACP + proton + Malonyl-[acyl-carrier protein] -> 7-methyl-3-oxo-octanoyl-ACP + acyl carrier protein + Carbon dioxide  (cytosol)
   Genes: g.2555.peg.269 and g.2555.peg.854
   MetaNetX MNXR47562

23. 3-oxoacyl-[acyl-carrier-protein] synthase (n-C6:0), EC 2.3.1.41
   Butyryl-ACP (n-C4:0ACP) + proton + Malonyl-[acyl-carrier protein] -> 3-Oxohexanoyl-[acyl-carrier protein] + acyl carrier protein + Carbon dioxide  (cytosol)
   Genes: g.2555.peg.854 and g.2555.peg.269
   MetaNetX MNXR81385

24. 6-methyl-heptanoyl-ACPmalonyl-[acyl-carrier-protein] C-acyltransferase (decarboxylating), EC 2.3.1.41
   6-methyl-heptanoyl-ACP + proton + Malonyl-[acyl-carrier protein] -> 8-methyl-3-oxo-nonanoyl-ACP + acyl carrier protein + Carbon dioxide  (cytosol)
   Genes: g.2555.peg.269 and g.2555.peg.854
   MetaNetX MNXR47570

25. 6-methyl-octanoyl-ACPmalonyl-[acyl-carrier-protein] C-acyltransferase (decarboxylating), EC 2.3.1.41
   6-methyl-octanoyl-ACP + proton + Malonyl-[acyl-carrier protein] -> 8-methyl-3-oxo-decanoyl-ACP + acyl carrier protein + Carbon dioxide  (cytosol)
   Genes: g.2555.peg.269 and g.2555.peg.854
   MetaNetX MNXR47556

26. 7-methyl-octanoyl-ACPmalonyl-[acyl-carrier-protein] C-acyltransferase (decarboxylating), EC 2.3.1.41
   7-methyl-octanoyl-ACP + proton + Malonyl-[acyl-carrier protein] -> 9-methyl-3-oxo-decanoyl-ACP + acyl carrier protein + Carbon dioxide  (cytosol)
   Genes: g.2555.peg.854 and g.2555.peg.269
   MetaNetX MNXR47563

27. 3-oxoacyl-[acyl-carrier-protein] synthase (n-C8:0), EC 2.3.1.41
   proton + Hexanoyl-ACP (n-C6:0ACP) + Malonyl-[acyl-carrier protein] -> 3-Oxooctanoyl-[acyl-carrier protein] + acyl carrier protein + Carbon dioxide  (cytosol)
   Genes: g.2555.peg.269 and g.2555.peg.854
   MetaNetX MNXR81386

28. 8-methyl-decanoyl-ACPmalonyl-[acyl-carrier-protein] C-acyltransferase (decarboxylating), EC 2.3.1.41
   8-methyl-decanoyl-ACP + proton + Malonyl-[acyl-carrier protein] -> 10-methyl-3-oxo-dodecanoyl-ACP + acyl carrier protein + Carbon dioxide  (cytosol)
   Genes: g.2555.peg.854 and g.2555.peg.269
   MetaNetX MNXR47557

29. 8-methyl-nonanoyl-ACPmalonyl-[acyl-carrier-protein] C-acyltransferase (decarboxylating), EC 2.3.1.41
   8-methyl-nonanoyl-ACP + proton + Malonyl-[acyl-carrier protein] -> 10-methyl-3-oxo-undecanoyl-ACP + acyl carrier protein + Carbon dioxide  (cytosol)
   Genes: g.2555.peg.854 and g.2555.peg.269
   MetaNetX MNXR47571

30. 9-methyl-decanoyl-ACPmalonyl-[acyl-carrier-protein] C-acyltransferase (decarboxylating), EC 2.3.1.41
   9-methyl-decanoyl-ACP + proton + Malonyl-[acyl-carrier protein] -> 11-methyl-3-oxo-dodecanoyl-ACP + acyl carrier protein + Carbon dioxide  (cytosol)
   Genes: g.2555.peg.854 and g.2555.peg.269
   MetaNetX MNXR47564

31. beta-ketoacyl-ACP synthase, EC 2.3.1.41
   Acetyl-ACP + proton + Malonyl-[acyl-carrier protein] -> acyl carrier protein + Acetoacetyl-ACP + Carbon dioxide  (cytosol)
   Genes: g.2555.peg.854 and g.2555.peg.269
   MetaNetX MNXR83172

32. 10-methyl-trans-dodec-2-enoyl-ACPNAD+ oxidoreductase (A-specific), EC 1.3.1.9
   10-methyl-trans-dodec-2-enoyl-ACP + proton + Nicotinamide adenine dinucleotide - reduced -> 10-methyl-dodecanoyl-ACP + Nicotinamide adenine dinucleotide  (cytosol)
   Genes: DJ41_RS07320
   MetaNetX MNXR27710

33. 11-methyl-3-hydroxy-dodecanoyl-ACP hydro-lyase, EC 4.2.1.59
   11-methyl-3-hydroxy-dodecanoyl-ACP -> 11-methyl-trans-dodec-2-enoyl-ACP + Water  (cytosol)
   MetaNetX MNXR27672

34. 11mtddec2eACP[c][e]:nad[c]P+ oxidoreductase (A-specific), EC 1.3.1.10
   11-methyl-trans-dodec-2-enoyl-ACP + proton + Nicotinamide adenine dinucleotide phosphate - reduced -> 11-methyl-dodecanoyl-ACP + Nicotinamide adenine dinucleotide phosphate  (cytosol)
   MetaNetX MNXR27673

35. 11-methyl-trans-dodec-2-enoyl-ACPNAD+ oxidoreductase (A-specific), EC 1.3.1.9
   11-methyl-trans-dodec-2-enoyl-ACP + proton + Nicotinamide adenine dinucleotide - reduced -> 11-methyl-dodecanoyl-ACP + Nicotinamide adenine dinucleotide  (cytosol)
   Genes: DJ41_RS07320
   MetaNetX MNXR27716

36. 12-methyl-3-hydroxy-tetra-decanoyl-ACP hydro-lyase, EC 4.2.1.59
   12-methyl-3-hydroxy-tetra-decanoyl-ACP -> 12-methyl-trans-tetra-dec-2-enoyl-ACP + Water  (cytosol)
   MetaNetX MNXR27651

37. 12mtmrs2eACP[c][e]:nad[c]P+ oxidoreductase (A-specific), EC 1.3.1.10
   12-methyl-trans-tetra-dec-2-enoyl-ACP + proton + Nicotinamide adenine dinucleotide phosphate - reduced -> 12-methyl-tetra-decanoyl-ACP + Nicotinamide adenine dinucleotide phosphate  (cytosol)
   MetaNetX MNXR27652

38. 12-methyl-trans-tetra-dec-2-enoyl-ACPNAD+ oxidoreductase (A-specific), EC 1.3.1.9
   12-methyl-trans-tetra-dec-2-enoyl-ACP + proton + Nicotinamide adenine dinucleotide - reduced -> 12-methyl-tetra-decanoyl-ACP + Nicotinamide adenine dinucleotide  (cytosol)
   Genes: DJ41_RS07320
   MetaNetX MNXR27711

39. 13-methyl-3-hydroxy-tetra-decanoyl-ACP hydro-lyase, EC 4.2.1.59
   13-methyl-3-hydroxy-tetra-decanoyl-ACP -> 13-methyl-trans-tetra-dec-2-enoyl-ACP + Water  (cytosol)
   MetaNetX MNXR27676

40. 13mtmrs2eACP[c][e]:nad[c]P+ oxidoreductase (A-specific), EC 1.3.1.10
   13-methyl-trans-tetra-dec-2-enoyl-ACP + proton + Nicotinamide adenine dinucleotide phosphate - reduced -> 13-methyl-tetra-decanoyl-ACP + Nicotinamide adenine dinucleotide phosphate  (cytosol)
   MetaNetX MNXR27677

41. 13-methyl-trans-tetra-dec-2-enoyl-ACPNAD+ oxidoreductase (A-specific), EC 1.3.1.9
   13-methyl-trans-tetra-dec-2-enoyl-ACP + proton + Nicotinamide adenine dinucleotide - reduced -> 13-methyl-tetra-decanoyl-ACP + Nicotinamide adenine dinucleotide  (cytosol)
   Genes: DJ41_RS07320
   MetaNetX MNXR27717

42. 14-methyl-3-hydroxy-hexa-decanoyl-ACP hydro-lyase, EC 4.2.1.59
   14-methyl-3-hydroxy-hexa-decanoyl-ACP -> 14-methyl-trans-hexa-dec-2-enoyl-ACP + Water  (cytosol)
   MetaNetX MNXR27655

43. 14mtpalm2eACP[c][e]:nad[c]P+ oxidoreductase (A-specific), EC 1.3.1.10
   14-methyl-trans-hexa-dec-2-enoyl-ACP + proton + Nicotinamide adenine dinucleotide phosphate - reduced -> 14-methyl-hexa-decanoyl-ACP + Nicotinamide adenine dinucleotide phosphate  (cytosol)
   MetaNetX MNXR27656

44. 14-methyl-trans-hexa-dec-2-enoyl-ACPNAD+ oxidoreductase (A-specific), EC 1.3.1.9
   14-methyl-trans-hexa-dec-2-enoyl-ACP + proton + Nicotinamide adenine dinucleotide - reduced -> 14-methyl-hexa-decanoyl-ACP + Nicotinamide adenine dinucleotide  (cytosol)
   Genes: DJ41_RS07320
   MetaNetX MNXR27712

45. 15-methyl-3-hydroxy-hexa-decanoyl-ACP hydro-lyase, EC 4.2.1.59
   15-methyl-3-hydroxy-hexa-decanoyl-ACP -> 15-methyl-trans-hexa-dec-2-enoyl-ACP + Water  (cytosol)
   MetaNetX MNXR27680

46. 15mtpalm2eACP[c][e]:nad[c]P+ oxidoreductase (A-specific), EC 1.3.1.10
   15-methyl-trans-hexa-dec-2-enoyl-ACP + proton + Nicotinamide adenine dinucleotide phosphate - reduced -> 15-methyl-hexa-decanoyl-ACP + Nicotinamide adenine dinucleotide phosphate  (cytosol)
   MetaNetX MNXR27681

47. 15-methyl-trans-hexa-dec-2-enoyl-ACPNAD+ oxidoreductase (A-specific), EC 1.3.1.9
   15-methyl-trans-hexa-dec-2-enoyl-ACP + proton + Nicotinamide adenine dinucleotide - reduced -> 15-methyl-hexa-decanoyl-ACP + Nicotinamide adenine dinucleotide  (cytosol)
   Genes: DJ41_RS07320
   MetaNetX MNXR27718

48. 4-methyl-3-hydroxy-hexanoyl-ACP hydro-lyase, EC 4.2.1.59
   4-methyl-3-hydroxy-hexanoyl-ACP -> 4-methyl-trans-hex-2-enoyl-ACP + Water  (cytosol)
   MetaNetX MNXR27635

49. 4mthex2eACP[c][e]:nad[c]P+ oxidoreductase (A-specific), EC 1.3.1.10
   4-methyl-trans-hex-2-enoyl-ACP + proton + Nicotinamide adenine dinucleotide phosphate - reduced -> 4-methyl-hexanoyl-ACP + Nicotinamide adenine dinucleotide phosphate  (cytosol)
   MetaNetX MNXR27636

50. 4-methyl-trans-hex-2-enoyl-ACPNAD+ oxidoreductase (A-specific), EC 1.3.1.9
   4-methyl-trans-hex-2-enoyl-ACP + proton + Nicotinamide adenine dinucleotide - reduced -> 4-methyl-hexanoyl-ACP + Nicotinamide adenine dinucleotide  (cytosol)
   Genes: DJ41_RS07320
   MetaNetX MNXR27707

51. 5-methyl-3-hydroxy-hexanoyl-ACP hydro-lyase, EC 4.2.1.59
   5-methyl-3-hydroxy-hexanoyl-ACP -> 5-methyl-trans-hex-2-enoyl-ACP + Water  (cytosol)
   MetaNetX MNXR27660

52. 5mthex2eACP[c][e]:nad[c]P+ oxidoreductase (A-specific), EC 1.3.1.10
   5-methyl-trans-hex-2-enoyl-ACP + proton + Nicotinamide adenine dinucleotide phosphate - reduced -> 5-methyl-hexanoyl-ACP + Nicotinamide adenine dinucleotide phosphate  (cytosol)
   MetaNetX MNXR27661

53. 5-methyl-trans-hex-2-enoyl-ACPNAD+ oxidoreductase (A-specific), EC 1.3.1.9
   5-methyl-trans-hex-2-enoyl-ACP + proton + Nicotinamide adenine dinucleotide - reduced -> 5-methyl-hexanoyl-ACP + Nicotinamide adenine dinucleotide  (cytosol)
   Genes: DJ41_RS07320
   MetaNetX MNXR27713

54. 6-methyl-3-hydroxy-octanoyl-ACP hydro-lyase, EC 4.2.1.59
   6-methyl-3-hydroxy-octanoyl-ACP -> 6-methyl-trans-oct-2-enoyl-ACP + Water  (cytosol)
   MetaNetX MNXR27639

55. 6mtoct2eACP[c][e]:nad[c]P+ oxidoreductase (A-specific), EC 1.3.1.10
   6-methyl-trans-oct-2-enoyl-ACP + proton + Nicotinamide adenine dinucleotide phosphate - reduced -> 6-methyl-octanoyl-ACP + Nicotinamide adenine dinucleotide phosphate  (cytosol)
   MetaNetX MNXR27640

56. 6-methyl-trans-oct-2-enoyl-ACPNAD+ oxidoreductase (A-specific), EC 1.3.1.9
   6-methyl-trans-oct-2-enoyl-ACP + proton + Nicotinamide adenine dinucleotide - reduced -> 6-methyl-octanoyl-ACP + Nicotinamide adenine dinucleotide  (cytosol)
   Genes: DJ41_RS07320
   MetaNetX MNXR27708

57. 7-methyl-3-hydroxy-octanoyl-ACP hydro-lyase, EC 4.2.1.59
   7-methyl-3-hydroxy-octanoyl-ACP -> 7-methyl-trans-oct-2-enoyl-ACP + Water  (cytosol)
   MetaNetX MNXR27664

58. 7mtoct2eACP[c][e]:nad[c]P+ oxidoreductase (A-specific), EC 1.3.1.10
   7-methyl-trans-oct-2-enoyl-ACP + proton + Nicotinamide adenine dinucleotide phosphate - reduced -> 7-methyl-octanoyl-ACP + Nicotinamide adenine dinucleotide phosphate  (cytosol)
   MetaNetX MNXR27665

59. 7-methyl-trans-oct-2-enoyl-ACPNAD+ oxidoreductase (A-specific), EC 1.3.1.9
   7-methyl-trans-oct-2-enoyl-ACP + proton + Nicotinamide adenine dinucleotide - reduced -> 7-methyl-octanoyl-ACP + Nicotinamide adenine dinucleotide  (cytosol)
   Genes: DJ41_RS07320
   MetaNetX MNXR27714

60. 8-methyl-3-hydroxy-decanoyl-ACP hydro-lyase, EC 4.2.1.59
   8-methyl-3-hydroxy-decanoyl-ACP -> 8-methyl-trans-dec-2-enoyl-ACP + Water  (cytosol)
   MetaNetX MNXR27643

61. 8mtdec2eACP[c][e]:nad[c]P+ oxidoreductase (A-specific), EC 1.3.1.10
   8-methyl-trans-dec-2-enoyl-ACP + proton + Nicotinamide adenine dinucleotide phosphate - reduced -> 8-methyl-decanoyl-ACP + Nicotinamide adenine dinucleotide phosphate  (cytosol)
   MetaNetX MNXR27644

62. 8-methyl-trans-dec-2-enoyl-ACPNAD+ oxidoreductase (A-specific), EC 1.3.1.9
   8-methyl-trans-dec-2-enoyl-ACP + proton + Nicotinamide adenine dinucleotide - reduced -> 8-methyl-decanoyl-ACP + Nicotinamide adenine dinucleotide  (cytosol)
   Genes: DJ41_RS07320
   MetaNetX MNXR27709

63. 9-methyl-3-hydroxy-decanoyl-ACP hydro-lyase, EC 4.2.1.59
   9-methyl-3-hydroxy-decanoyl-ACP -> 9-methyl-trans-dec-2-enoyl-ACP + Water  (cytosol)
   MetaNetX MNXR27668

64. 9mtdec2eACP[c][e]:nad[c]P+ oxidoreductase (A-specific, EC 1.3.1.10
   9-methyl-trans-dec-2-enoyl-ACP + proton + Nicotinamide adenine dinucleotide phosphate - reduced -> 9-methyl-decanoyl-ACP + Nicotinamide adenine dinucleotide phosphate  (cytosol)
   MetaNetX MNXR27669

65. 9-methyl-trans-dec-2-enoyl-ACPNAD+ oxidoreductase (A-specific), EC 1.3.1.9
   9-methyl-trans-dec-2-enoyl-ACP + proton + Nicotinamide adenine dinucleotide - reduced -> 9-methyl-decanoyl-ACP + Nicotinamide adenine dinucleotide  (cytosol)
   Genes: DJ41_RS07320
   MetaNetX MNXR27715

66. 3-hydroxyacyl-CoA dehydratase (3-hydroxyisobutyryl-CoA), EC 4.2.1.17
   2-Methylprop-2-enoyl-CoA + Water -> (S)-3-Hydroxyisobutyryl-CoA  (cytosol)
   Genes: g.2555.peg.235 or g.2555.peg.1044
   MetaNetX MNXR32870

67. C160 Fatty Acid Activation, EC 6.2.1.3
   ATP + Coenzyme A + Hexadecanoate (n-C16:0) -> AMP + Palmitoyl-CoA (n-C16:0CoA) + Diphosphate  (cytosol)
   Genes: g.2555.peg.1860 or g.2555.peg.1802

68. acyl-CoA dehydrogenase (hexadecanoyl-CoA)
   Flavin adenine dinucleotide oxidized + Palmitoyl-CoA (n-C16:0CoA) -> Flavin adenine dinucleotide reduced + trans-Hexadec-2-enoyl-CoA  (cytosol)
   Genes: WP_004009811.1 or HMPREF0388_RS06925

69. acyl-CoA dehydrogenase (hexadecanoyl-CoA), irreversible, EC 1.3.8.7, 1.3.8.8
   proton + trans-Hexadec-2-enoyl-CoA + Nicotinamide adenine dinucleotide - reduced -> Nicotinamide adenine dinucleotide + Palmitoyl-CoA (n-C16:0CoA)  (cytosol)
   Genes: DJ41_RS12190 or DJ41_RS09240 or DJ41_RS15875 or DJ41_RS17885 or DJ41_RS12395 or DJ41_RS15270
   MetaNetX MNXR423

70. C180 Fatty Acid Activation, EC 6.2.1.3
   ATP + Coenzyme A + octadecanoate (n-C18:0) -> AMP + Diphosphate + Stearoyl-CoA (n-C18:0CoA)  (cytosol)
   Genes: g.2555.peg.1802 or g.2555.peg.1860

71. Stearoyl Coenzyme A Desaturase (N-C18:0CoA -> N-C18:1CoA)
   proton + Nicotinamide adenine dinucleotide - reduced + O2 + Stearoyl-CoA (n-C18:0CoA) -> 2 Water + Nicotinamide adenine dinucleotide + Octadecenoyl-CoA (n-C18:1CoA)  (cytosol)
   MetaNetX MNXR97243

72. C181 Fatty Acid Activation, EC 6.2.1.3
   ATP + Coenzyme A + octadecenoate (n-C18:1) -> AMP + Octadecenoyl-CoA (n-C18:1CoA) + Diphosphate  (cytosol)
   Genes: g.2555.peg.1860 or g.2555.peg.1802

73. acyl-CoA dehydrogenase (octanoyl-CoA), reversed, EC 1.3.8.7, 1.3.8.8
   proton + Nicotinamide adenine dinucleotide - reduced + trans-Oct-2-enoyl-CoA -> Nicotinamide adenine dinucleotide + Octanoyl-CoA (n-C8:0CoA)  (cytosol)
   Genes: DJ41_RS15270 or DJ41_RS15875 or DJ41_RS12395 or DJ41_RS17885 or DJ41_RS09240 or DJ41_RS12190
   MetaNetX MNXR415

74. acyl-CoA dehydrogenase (decanoyl-CoA), reversed, EC 1.3.8.7, 1.3.8.8
   trans-Dec-2-enoyl-CoA + proton + Nicotinamide adenine dinucleotide - reduced -> Decanoyl-CoA (n-C10:0CoA) + Nicotinamide adenine dinucleotide  (cytosol)
   Genes: DJ41_RS09240 or DJ41_RS12190 or DJ41_RS15270 or DJ41_RS15875 or DJ41_RS17885 or DJ41_RS12395
   MetaNetX MNXR417

75. acyl-CoA dehydrogenase (dodecanoyl-CoA), reversed, EC 1.3.8.7, 1.3.8.8
   trans-Dodec-2-enoyl-CoA + proton + Nicotinamide adenine dinucleotide - reduced -> Dodecanoyl-CoA (n-C12:0CoA) + Nicotinamide adenine dinucleotide  (cytosol)
   Genes: DJ41_RS12190 or DJ41_RS09240 or DJ41_RS17885 or DJ41_RS12395 or DJ41_RS15875 or DJ41_RS15270
   MetaNetX MNXR419

76. acyl-CoA dehydrogenase (tetradecanoyl-CoA), reversed, EC 1.3.8.7, 1.3.8.8
   proton + Nicotinamide adenine dinucleotide - reduced + trans-Tetradec-2-enoyl-CoA -> Nicotinamide adenine dinucleotide + Tetradecanoyl-CoA (n-C14:0CoA)  (cytosol)
   Genes: DJ41_RS15270 or DJ41_RS17885 or DJ41_RS12395 or DJ41_RS15875 or DJ41_RS09240 or DJ41_RS12190
   MetaNetX MNXR421

77. Fatty-Acid- Coenzyme A Ligase (Tetradecanoate), EC 6.2.1.3
   ATP + Coenzyme A + tetradecanoate (n-C14:0) -> AMP + Diphosphate + Tetradecanoyl-CoA (n-C14:0CoA)  (cytosol)
   Genes: DJ41_RS07935 or DJ41_RS22705 or DJ41_RS08855 or DJ41_RS18145

78. 10-methyl-3-hydroxy-undecanoyl-ACP hydro-lyase, EC 4.2.1.59
   10-methyl-3-hydroxy-undecanoyl-ACP -> 10-methyl-trans-undec-2-enoyl-ACP + Water  (cytosol)
   Genes: g.210980.CDS.331
   MetaNetX MNXR27697

79. 10-methyl-trans-undec-2-enoyl-ACPNAD+ oxidoreductase (A-specific), EC 1.3.1.9
   10-methyl-trans-undec-2-enoyl-ACP + proton + Nicotinamide adenine dinucleotide - reduced -> 10-methyl-undecanoyl-ACP + Nicotinamide adenine dinucleotide  (cytosol)
   Genes: DJ41_RS07320
   MetaNetX MNXR27722

80. 10mtundec2eACP[c][e]:nad[c]P+ oxidoreductase (A-specific), EC 1.3.1.10
   10-methyl-trans-undec-2-enoyl-ACP + proton + Nicotinamide adenine dinucleotide phosphate - reduced -> 10-methyl-undecanoyl-ACP + Nicotinamide adenine dinucleotide phosphate  (cytosol)
   Genes: Bacillus_subtilis_B_1__.RAST.CDS.1165
   MetaNetX MNXR27698

81. 12-methyl-3-hydroxy-tridecanoyl-ACP hydro-lyase, EC 4.2.1.59
   12-methyl-3-hydroxy-tridecanoyl-ACP -> 12-methyl-trans-tridec-2-enoyl-ACP + Water  (cytosol)
   Genes: g.210980.CDS.331
   MetaNetX MNXR27701

82. 12-methyl-trans-tridec-2-enoyl-ACPNAD+ oxidoreductase (A-specific), EC 1.3.1.9
   12-methyl-trans-tridec-2-enoyl-ACP + proton + Nicotinamide adenine dinucleotide - reduced -> 12-methyl-tridecanoyl-ACP + Nicotinamide adenine dinucleotide  (cytosol)
   Genes: DJ41_RS07320
   MetaNetX MNXR27723

83. 12mttritec2eACP[c][e]:nad[c]P+ oxidoreductase (A-specific), EC 1.3.1.10
   12-methyl-trans-tridec-2-enoyl-ACP + proton + Nicotinamide adenine dinucleotide phosphate - reduced -> 12-methyl-tridecanoyl-ACP + Nicotinamide adenine dinucleotide phosphate  (cytosol)
   Genes: Bacillus_subtilis_B_1__.RAST.CDS.1165
   MetaNetX MNXR27702

84. 14-methyl-3-hydroxy-pentadecanoyl-ACP hydro-lyase, EC 4.2.1.59
   14-methyl-3-hydroxy-pentadecanoyl-ACP -> 14-methyl-trans-pentadec-2-enoyl-ACP + Water  (cytosol)
   Genes: g.210980.CDS.331
   MetaNetX MNXR27705

85. 14-methyl-trans-pentadec-2-enoyl-ACPNAD+ oxidoreductase (A-specific), EC 1.3.1.9
   14-methyl-trans-pentadec-2-enoyl-ACP + proton + Nicotinamide adenine dinucleotide - reduced -> 14-methyl-pentadecanoyl-ACP + Nicotinamide adenine dinucleotide  (cytosol)
   Genes: DJ41_RS07320
   MetaNetX MNXR27724

86. 14mtpentdec2eACP[c][e]:nad[c]P+ oxidoreductase (A-specific), EC 1.3.1.10
   14-methyl-trans-pentadec-2-enoyl-ACP + proton + Nicotinamide adenine dinucleotide phosphate - reduced -> 14-methyl-pentadecanoyl-ACP + Nicotinamide adenine dinucleotide phosphate  (cytosol)
   Genes: Bacillus_subtilis_B_1__.RAST.CDS.1165
   MetaNetX MNXR27706

87. 4-methyl-3-hydroxy-pentanoyl-ACP hydro-lyase, EC 4.2.1.59
   4-methyl-3-hydroxy-pentanoyl-ACP -> 4-methyl-trans-pent-2-enoyl-ACP + Water  (cytosol)
   Genes: g.210980.CDS.331
   MetaNetX MNXR27685

88. 4-methyl-trans-pent-2-enoyl-ACPNAD+ oxidoreductase (A-specific), EC 1.3.1.9
   4-methyl-trans-pent-2-enoyl-ACP + proton + Nicotinamide adenine dinucleotide - reduced -> 4-methyl-pentanoyl-ACP + Nicotinamide adenine dinucleotide  (cytosol)
   Genes: DJ41_RS07320
   MetaNetX MNXR27719

89. 4mtpent2eACP[c][e]:nad[c]P+ oxidoreductase (A-specific), EC 1.3.1.10
   4-methyl-trans-pent-2-enoyl-ACP + proton + Nicotinamide adenine dinucleotide phosphate - reduced -> 4-methyl-pentanoyl-ACP + Nicotinamide adenine dinucleotide phosphate  (cytosol)
   Genes: Bacillus_subtilis_B_1__.RAST.CDS.1165
   MetaNetX MNXR27686

90. 6-methyl-3-hydroxy-heptanoyl-ACP hydro-lyase, EC 4.2.1.59
   6-methyl-3-hydroxy-heptanoyl-ACP -> 6-methyl-trans-hept-2-enoyl-ACP + Water  (cytosol)
   Genes: g.210980.CDS.331
   MetaNetX MNXR27689

91. 6-methyl-trans-hept-2-enoyl-ACPNAD+ oxidoreductase (A-specific), EC 1.3.1.9
   6-methyl-trans-hept-2-enoyl-ACP + proton + Nicotinamide adenine dinucleotide - reduced -> 6-methyl-heptanoyl-ACP + Nicotinamide adenine dinucleotide  (cytosol)
   Genes: DJ41_RS07320
   MetaNetX MNXR27720

92. 6mthept2eACP[c][e]:nad[c]P+ oxidoreductase (A-specific), EC 1.3.1.10
   6-methyl-trans-hept-2-enoyl-ACP + proton + Nicotinamide adenine dinucleotide phosphate - reduced -> 6-methyl-heptanoyl-ACP + Nicotinamide adenine dinucleotide phosphate  (cytosol)
   Genes: Bacillus_subtilis_B_1__.RAST.CDS.1165
   MetaNetX MNXR27690

93. 8-methyl-3-hydroxy-nonanoyl-ACP hydro-lyase, EC 4.2.1.59
   8-methyl-3-hydroxy-nonanoyl-ACP -> 8-methyl-trans-non-2-enoyl-ACP + Water  (cytosol)
   Genes: g.210980.CDS.331
   MetaNetX MNXR27693

94. 8-methyl-trans-non-2-enoyl-ACPNAD+ oxidoreductase (A-specific), EC 1.3.1.9
   8-methyl-trans-non-2-enoyl-ACP + proton + Nicotinamide adenine dinucleotide - reduced -> 8-methyl-nonanoyl-ACP + Nicotinamide adenine dinucleotide  (cytosol)
   Genes: DJ41_RS07320
   MetaNetX MNXR27721

95. 8mtnon2eACP[c][e]:nad[c]P+ oxidoreductase (A-specific), EC 1.3.1.10
   8-methyl-trans-non-2-enoyl-ACP + proton + Nicotinamide adenine dinucleotide phosphate - reduced -> 8-methyl-nonanoyl-ACP + Nicotinamide adenine dinucleotide phosphate  (cytosol)
   Genes: Bacillus_subtilis_B_1__.RAST.CDS.1165
   MetaNetX MNXR27694

96. acyl-CoA dehydrogeanse (hexanoyl-CoA), irreversible
   Flavin adenine dinucleotide oxidized + Hexanoyl-CoA (n-C6:0CoA) -> Flavin adenine dinucleotide reduced + trans-Hex-2-enoyl-CoA  (cytosol)
   Genes: WP_004223003.1 or K685_RS0120990 or K685_RS0121000

97. b-ketoacyl synthetase (n-C18:1), reversed, EC 2.3.1.41
   8 Carbon dioxide + 9 Coenzyme A + 7 Water + 15 Nicotinamide adenine dinucleotide phosphate + octadecenoate (n-C18:1) -> Acetyl-CoA + 22 proton + 8 Malonyl-CoA + 15 Nicotinamide adenine dinucleotide phosphate - reduced  (cytosol)
   MetaNetX MNXR94319

98. b-ketoacyl synthetase (Iso-C17:0), EC 2.3.1.41
   17 proton + Isovaleryl-CoA + 6 Malonyl-CoA + 12 Nicotinamide adenine dinucleotide phosphate - reduced -> 6 Carbon dioxide + 7 Coenzyme A + Fatty acid (Iso-C17:0) + 5 Water + 12 Nicotinamide adenine dinucleotide phosphate  (cytosol)

99. b-ketoacyl synthetase (Anteiso-C17:0), EC 2.3.1.41
   2-methylbutanoyl-CoA(4-) + 17 proton + 6 Malonyl-CoA + 12 Nicotinamide adenine dinucleotide phosphate - reduced -> 6 Carbon dioxide + 7 Coenzyme A + Fatty acid (Anteiso-C17:0) + 5 Water + 12 Nicotinamide adenine dinucleotide phosphate  (cytosol)

100. Fatty Acid Synthase Polyunsaturated Fatty Acid Biosynthesis, EC 2.3.1.85
   3-Oxostearoyl-ACP + proton + Nicotinamide adenine dinucleotide phosphate - reduced -> 3-Hydroxystearoyl-ACP + Nicotinamide adenine dinucleotide phosphate  (cytosol)
   Genes: WP_004584508.1
   MetaNetX MNXR68187

101. fatty-acid-CoA ligase (isobutyrate), EC 6.2.1.3
   ATP + Coenzyme A + Isobutyrate, 2-Methylpropanoate -> AMP + isobutyryl-CoA(4-) + Diphosphate  (cytosol)

102. fatty-acid-CoA ligase (isovalerate), EC 6.2.1.3
   ATP + Coenzyme A + Isovalerate, 3-Methylbutanoate -> AMP + Isovaleryl-CoA + Diphosphate  (cytosol)

Subsystem: Fatty acid synthesis